Carbon fixation in photosynthetic organisms in Sulfolobus acidocaldarius (strain ATCC 33909 / DSM 639 / JCM 8929 / NBRC 15157 / NCIMB 11770)
Subsystem of Path2Models BMID000000141484, a genome-scale metabolic model of Sulfolobus acidocaldarius (strain ATCC 33909 / DSM 639 / JCM 8929 / NBRC 15157 / NCIMB 11770). It holds 17 reactions and 24 genes.
The model assigns no subsystems; reactions are grouped by the KEGG pathway of their KEGG reaction, so a group may be only a fragment of its pathway. Arrows are two-way because the pipeline did not curate directions.

- D-fructofuranose 1,6-bisphosphate(4-) <-> D-glyceraldehyde 3-phosphate + glycerone phosphate in the intracellular. D-fructose-1,6-bisphosphate D-glyceraldehyde-3-phosphate-lyase (glycerone-phosphate-forming) (EC 4.1.2.13), encoded by fbp [Saci_0671]. KEGG R01068, R01070.
- glycerone phosphate <-> D-glyceraldehyde 3-phosphate in the intracellular. D-glyceraldehyde-3-phosphate aldose-ketose-isomerase (EC 5.3.1.1), encoded by tpiA [Saci_0117] or MetaCyc_GH9J_117_MONOMER. KEGG R01015.
- H(+) + NADH(2-) + 3-phosphonato-D-glyceroyl phosphate(4-) <-> D-glyceraldehyde 3-phosphate + NAD(+) + phosphate in the intracellular. D-glyceraldehyde-3-phosphate:NAD+ oxidoreductase (phosphorylating) (EC 1.2.1.12, 1.2.1.13, 1.2.1.59), encoded by SACI_RS06485 [Saci_1356]. KEGG R01061.
- H(+) + 3-phosphonato-D-glyceroyl phosphate(4-) + NADPH <-> NADP(+) + D-glyceraldehyde 3-phosphate + phosphate in the intracellular. D-glyceraldehyde-3-phosphate:NADP+ oxidoreductase (phosphorylating) (EC 1.2.1.13, 1.2.1.59), encoded by SACI_RS06485 [Saci_1356] or MetaCyc_GH9J_1334_MONOMER. KEGG R01063.
- sedoheptulose 7-phosphate(2-) + D-glyceraldehyde 3-phosphate <-> D-xylulose 5-phosphate(2-) + D-ribose 5-phosphate in the intracellular. Sedoheptulose-7-phosphate:D-glyceraldehyde-3-phosphate glycolaldehyde transferase (EC 2.2.1.1), encoded by SACI_RS00865 [Saci_0180] or SACI_RS00870 [Saci_0181] or MetaCyc_GH9J_179_MONOMER or MetaCyc_GH9J_180_MONOMER. KEGG R01641.
- D-ribulose 5-phosphate(2-) <-> D-ribose 5-phosphate in the intracellular. D-ribose-5-phosphate aldose-ketose-isomerase (EC 5.3.1.20, 5.3.1.6), encoded by rpiA [Saci_1301] or MetaCyc_GH9J_1279_MONOMER. KEGG R01056.
- D-xylulose 5-phosphate(2-) + D-erythrose 4-phosphate(2-) <-> D-glyceraldehyde 3-phosphate + beta-D-fructofuranose 6-phosphate(2-) in the intracellular. D-Fructose 6-phosphate:D-glyceraldehyde-3-phosphate glycolaldehyde transferase (EC 2.2.1.1), encoded by SACI_RS00865 [Saci_0180] or SACI_RS00870 [Saci_0181] or MetaCyc_GH9J_179_MONOMER or MetaCyc_GH9J_180_MONOMER. KEGG R01067, R01830.
- H2O + D-fructofuranose 1,6-bisphosphate(4-) <-> beta-D-fructofuranose 6-phosphate(2-) + phosphate in the intracellular. D-Fructose-1,6-bisphosphate 1-phosphohydrolase (EC 3.1.3.11), encoded by fbp [Saci_0671]. KEGG R00762, R04780.
- H(+) + oxaloacetate + NADPH <-> NADP(+) + (S)-malate in the intracellular. (S)-malate:NADP+ oxidoreductase (EC 1.1.1.299, 1.1.1.82), encoded by SACI_RS01200 [Saci_0246] or MetaCyc_GH9J_244_MONOMER. KEGG R00343.
- H(+) + NADH(2-) + oxaloacetate <-> NAD(+) + (S)-malate in the intracellular. (S)-malate:NAD+ oxidoreductase (EC 1.1.1.299, 1.1.1.37, 1.1.1.38), encoded by SACI_RS01200 [Saci_0246]. KEGG R00342.
- NAD(+) + (S)-malate <-> NADH(2-) + CO(2) + pyruvate in the intracellular. (S)-malate:NAD+ oxidoreductase (decarboxylating) (EC 1.1.1.38, 1.1.1.39, 1.1.1.40, 4.1.1.3), encoded by SACI_RS10420 [Saci_2154] or MetaCyc_GH9J_244_MONOMER or MetaCyc_GH9J_2113_MONOMER. KEGG R00214.
- H(+) + oxaloacetate + phosphate <-> CO(2) + H2O + phosphoenolpyruvate in the intracellular. phosphate:oxaloacetate carboxy-lyase (adding phosphate;phosphoenolpyruvate-forming) (EC 4.1.1.31), encoded by ppcA [Saci_0059] or SACI_RS05240 [Saci_1100]. KEGG R00345.
- CO(2) + ADP + phosphoenolpyruvate <-> ATP + oxaloacetate in the intracellular. ATP:oxaloacetate carboxy-lyase (transphosphorylating;phosphoenolpyruvate-forming) (EC 4.1.1.49), encoded by ppcA [Saci_0059] or SACI_RS05240 [Saci_1100] or MetaCyc_GH9J_59_MONOMER. KEGG R00341.
- oxaloacetate + L-glutamate <-> 2-oxoglutarate + L-aspartate(1-) in the intracellular. L-Aspartate:2-oxoglutarate aminotransferase (EC 2.6.1.1), encoded by SACI_RS06835 [Saci_1428] or MetaCyc_GH9J_247_MONOMER or MetaCyc_GH9J_1406_MONOMER or MetaCyc_GH9J_1806_MONOMER. KEGG R00355.
- CO(2) + pyruvate + NADPH <-> NADP(+) + (S)-malate in the intracellular. (S)-Malate:NADP+ oxidoreductase(oxaloacetate-decarboxylating) (EC 1.1.1.38, 1.1.1.39, 1.1.1.40, 4.1.1.3), encoded by MetaCyc_GH9J_244_MONOMER. KEGG R00216.
- D-erythrose 4-phosphate(2-) + glycerone phosphate <-> sedoheptulose 1,7-bisphosphate(4-) in the intracellular. Sedoheptulose 1,7-bisphosphate D-glyceraldehyde-3-phosphate-lyase (EC 4.1.2.-, 4.1.2.13), encoded by fbp [Saci_0671]. KEGG R01829.
- 3-phosphonato-D-glyceroyl phosphate(4-) + ADP <-> 3-phospho-D-glycerate + ATP in the intracellular. ATP:3-phospho-D-glycerate 1-phosphotransferase (EC 2.7.2.3), encoded by SACI_RS06480 [Saci_1355] or MetaCyc_GH9J_1333_MONOMER. KEGG R01512.

Genes: fbp, tpiA, MetaCyc_GH9J_117_MONOMER, SACI_RS06480, MetaCyc_GH9J_1333_MONOMER, SACI_RS06485, MetaCyc_GH9J_1334_MONOMER, SACI_RS01200, SACI_RS00865, SACI_RS00870, MetaCyc_GH9J_179_MONOMER, MetaCyc_GH9J_180_MONOMER, rpiA, MetaCyc_GH9J_1279_MONOMER, SACI_RS06835, MetaCyc_GH9J_247_MONOMER, MetaCyc_GH9J_1406_MONOMER, MetaCyc_GH9J_1806_MONOMER, ppcA, SACI_RS05240, SACI_RS10420, MetaCyc_GH9J_244_MONOMER, MetaCyc_GH9J_2113_MONOMER, MetaCyc_GH9J_59_MONOMER